C_bolteae (behzadk/ParaGEM): Tyrosine, Tryptophan, and Phenylalanine Metabolism
Organism: an organism or community that the file does not name
22 reactions and 32 genes.
The model file names no subsystems; reactions are grouped by the subsystem or pathway that their identifiers have in BiGG, VMH, KEGG or MetaCyc, so a group may be only a fragment of its pathway.

- D-Erythrose 4-phosphate + H2O + Phosphoenolpyruvate → 2-Dehydro-3-deoxy-D-arabino-heptonate 7-phosphate + Phosphate in the cytosol. 3-deoxy-D-arabino-heptulosonate 7-phosphate synthetase (EC 2.5.1.54), encoded by EDP16504_1 or EDP17719_1.
- 2-Dehydro-3-deoxy-D-arabino-heptonate 7-phosphate → 3-Dehydroquinate + Phosphate in the cytosol. 3-dehydroquinate synthase (EC 4.2.3.4), encoded by EDP15554_1.
- 3-Dehydroquinate → 3-Dehydroshikimate + H2O in the cytosol. 3-dehydroquinate dehydratase, irreversible (EC 4.2.1.10), encoded by EDP19091_1.
- 3-Dehydroshikimate + H+ + NADPH ⇌ NADP+ + Shikimate in the cytosol. Shikimate dehydrogenase (EC 1.1.1.282), encoded by EDP19088_1.
- ATP + Shikimate → ADP + H+ + Shikimate 5-phosphate in the cytosol. Shikimate kinase (EC 2.7.1.71), encoded by EDP17333_1.
- Phosphoenolpyruvate + Shikimate 5-phosphate ⇌ 5-O-(1-Carboxyvinyl)-3-phosphoshikimate + Phosphate in the cytosol. 3-phosphoshikimate 1-carboxyvinyltransferase (EC 2.5.1.19), encoded by EDP17722_1.
- 5-O-(1-Carboxyvinyl)-3-phosphoshikimate → Chorismate + Phosphate in the cytosol. Chorismate synthase (EC 4.2.3.5), encoded by EDP18057_1.
- Chorismate + L-Glutamine → Anthranilate + L-Glutamate + H+ + Pyruvate in the cytosol. Anthranilate synthase (EC 4.1.3.27), encoded by EDP12697_1 or EDP15154_1 or (EDP15154_1 and EDP15155_1).
- Anthranilate + 5-Phospho-alpha-D-ribose 1-diphosphate → Diphosphate + N-(5-Phospho-D-ribosyl)anthranilate in the cytosol. Anthranilate phosphoribosyltransferase (EC 2.4.2.18), encoded by EDP15153_1 or EDP15154_1.
- N-(5-Phospho-D-ribosyl)anthranilate → 1-(2-Carboxyphenylamino)-1-deoxy-D-ribulose 5-phosphate in the cytosol. Phosphoribosylanthranilate isomerase (irreversible) (EC 5.3.1.24), encoded by EDP15151_1.
- 1-(2-Carboxyphenylamino)-1-deoxy-D-ribulose 5-phosphate + H+ → C'-(3-Indolyl)-glycerol 3-phosphate + CO2 + H2O in the cytosol. Indole-3-glycerol-phosphate synthase (EC 4.1.1.48), encoded by EDP15152_1.
- C'-(3-Indolyl)-glycerol 3-phosphate + L-Serine → Glyceraldehyde 3-phosphate + H2O + L-Tryptophan in the cytosol. Tryptophan synthase (indoleglycerol phosphate) (EC 4.2.1.20), encoded by EDP15149_1 and EDP15150_1.
- C'-(3-Indolyl)-glycerol 3-phosphate → Glyceraldehyde 3-phosphate + Indole in the cytosol. Tryptophan synthase (indoleglycerol phosphate) (EC 4.2.1.20), encoded by EDP15149_1.
- Indole + L-Serine → H2O + L-Tryptophan in the cytosol. Tryptophan synthase (indole) (EC 4.2.1.20), encoded by EDP15150_1 or EDP15312_1.
- 2-Oxoglutarate + L-Phenylalanine ⇌ L-Glutamate + Phenylpyruvate in the cytosol. Phenylalanine transaminase (EC 2.6.1.9), encoded by EDP14842_1 or EDP17010_1 or EDP17142_1 or EDP18559_1 or EDP18560_1 or EDP19047_1. Closed in the default model.
- 2-Oxoglutarate + L-Tyrosine ⇌ 3-(4-Hydroxyphenyl)pyruvate + L-Glutamate in the cytosol. Tyrosine transaminase (EC 2.6.1.1, 2.6.1.5, 2.6.1.57), encoded by EDP14842_1 or EDP17010_1 or EDP17142_1 or EDP18559_1 or EDP18560_1 or EDP19047_1.
- 3-(4-Hydroxyphenyl)pyruvate + CoA + Ferredoxin (oxidized form 4:2) ⇌ CO2 + H+ + 4 Hydroxyphenylacetyl CoA C29H42N7O18P3S + Ferredoxin (reduced form 4:2) in the cytosol. Indolepyruvate ferredoxin oxidoreductase (hydroxyphenylpyvurate), encoded by (EDP19325_1 and EDP19326_1) or (EDP13680_1 and EDP13681_1 and EDP13682_1 and EDP13683_1).
- CoA + Phenylpyruvate + Ferredoxin (oxidized form 4:2) ⇌ CO2 + H+ + Phenylacetyl-CoA + Ferredoxin (reduced form 4:2) in the cytosol. Indolepyruvate ferredoxin oxidoreductase (phenylpyvurate), encoded by (EDP19325_1 and EDP19326_1) or (EDP13680_1 and EDP13681_1 and EDP13682_1 and EDP13683_1).
- CoA + Indolepyruvate + Ferredoxin (oxidized form 4:2) ⇌ CO2 + H+ + Ferredoxin (reduced form 4:2) + S-2-(indol-3-yl)acetyl-CoA in the cytosol. Indolepyruvate ferredoxin oxidoreductase, encoded by (EDP19325_1 and EDP19326_1) or (EDP13680_1 and EDP13681_1 and EDP13682_1 and EDP13683_1).
- Chorismate → Prephenate in the cytosol. Chorismate mutase (EC 5.4.99.5), encoded by EDP13266_1 or EDP17719_1 or EDP17972_1.
- NAD+ + Prephenate → 3-(4-Hydroxyphenyl)pyruvate + CO2 + NADH in the cytosol. Prephenate dehydrogenase (EC 1.3.1.12), encoded by EDP17721_1.
- H+ + Prephenate → CO2 + H2O + Phenylpyruvate in the cytosol. Prephenate dehydratase (EC 4.2.1.91), encoded by EDP17972_1.

Genes: EDP15153_1, EDP15154_1, EDP12697_1, EDP15155_1, EDP13266_1, EDP17719_1, EDP17972_1, EDP18057_1, EDP16504_1, EDP15554_1, EDP19091_1, EDP15152_1, EDP19325_1, EDP19326_1, EDP13680_1, EDP13681_1, EDP13682_1, EDP13683_1, EDP14842_1, EDP17010_1, EDP17142_1, EDP18559_1, EDP18560_1, EDP19047_1, EDP17721_1, EDP15151_1, EDP17722_1, EDP19088_1, EDP17333_1, EDP15149_1, EDP15150_1, EDP15312_1